One subsystem of AGORA2 Porphyromonadaceae nov ERR2221365, a genome-scale metabolic model of Porphyromonadaceae nov ERR2221365, version 2.01: 51 reactions and 25 genes.
Reactions are grouped by the subsystem they have in other AGORA2 strains.

reaction | equation | compartment | EC | gene rule | PMID
Adenylate Kinase | AMP + ATP <-> 2 ADP | cytoplasm | 2.7.4.3 | ERR2221365.contigs.RAST.CDS.2709 | -
Adenylate Cyclase | ATP -> 3,5-cyclic AMP(1-) + Diphosphate | cytoplasm | 4.6.1.1 | ERR2221365.contigs.RAST.CDS.967 or ERR2221365.contigs.RAST.CDS.967 | -
ADPribose Diphosphatase | ADPribose + H2O -> AMP + 2 H+ + alpha-D-Ribose 5-phosphate | cytoplasm | 3.6.1.13 | ERR2221365.contigs.RAST.CDS.233 | -
Adenylosuccinate Synthase | L-aspartate + GTP + IMP -> N6-(1,2-Dicarboxyethyl)-AMP + GDP + 2 H+ + phosphate | cytoplasm | 6.3.4.4 | ERR2221365.contigs.RAST.CDS.2621 | -
AMP nucleosidase | AMP + H2O -> Adenine + alpha-D-Ribose 5-phosphate | cytoplasm | 3.2.2.4 | ERR2221365.contigs.RAST.CDS.1539 | -
Purine-Nucleoside Phosphorylase (Adenosine) | Adenosine + phosphate <-> Adenine + alpha-D-Ribose 1-phosphate | cytoplasm | 2.4.2.1 | ERR2221365.contigs.RAST.CDS.127 or ERR2221365.contigs.RAST.CDS.2681 | -
Purine-Nucleoside Phosphorylase (Xanthosine) | phosphate + xanthosine <-> alpha-D-Ribose 1-phosphate + Xanthine | cytoplasm | 2.4.2.-, 2.4.2.1 | ERR2221365.contigs.RAST.CDS.2681 or ERR2221365.contigs.RAST.CDS.127 | -
3, 5-Bisphosphate Nucleotidase | H2O + adenosine 3,5-bismonophosphate(4-) -> AMP + phosphate | cytoplasm | 3.1.3.7, 3.1.3.97 | - | -
ATPcytidine 5-Phosphotransferase | ATP + Cytidine -> ADP + CMP + H+ | cytoplasm | 2.7.1.213, 2.7.1.48 | ERR2221365.contigs.RAST.CDS.719 or ERR2221365.contigs.RAST.CDS.1951 | -
cytidine kinase (GTP) | Cytidine + GTP -> CMP + GDP + H+ | cytoplasm | 2.7.1.213, 2.7.1.48 | ERR2221365.contigs.RAST.CDS.1951 or ERR2221365.contigs.RAST.CDS.719 | -
Cytidylate Kinase (CMP) | ATP + CMP <-> ADP + CDP | cytoplasm | 2.7.4.14, 2.7.4.25 | ERR2221365.contigs.RAST.CDS.1336 or ERR2221365.contigs.RAST.CDS.2917 | -
Nucleoside-Diphosphate Kinase (ATP:CDP) | ATP + CDP <-> ADP + CTP | cytoplasm | 2.7.4.6 | ERR2221365.contigs.RAST.CDS.2038 | -
ribonucleoside-triphosphate reductase (CTP) | CTP + Reduced thioredoxin -> dCTP + H2O + Oxidized thioredoxin | cytoplasm | 1.17.4.2 | ERR2221365.contigs.RAST.CDS.1211 | -
Nucleoside-Diphosphate Kinase (ATP:dCDP) | ATP + dCDP <-> ADP + dCTP | cytoplasm | 2.7.4.6 | ERR2221365.contigs.RAST.CDS.2038 | -
Cytidylate Kinase (dCMP) | ATP + dCMP <-> ADP + dCDP | cytoplasm | 2.7.4.13, 2.7.4.14, 2.7.4.25 | ERR2221365.contigs.RAST.CDS.2917 or ERR2221365.contigs.RAST.CDS.1336 | -
Deoxyguanylate Kinase (dGMP:ATP) | ATP + dGMP <-> ADP + dGDP | cytoplasm | 2.7.4.12, 2.7.4.13, 2.7.4.8 | ERR2221365.contigs.RAST.CDS.2601 | -
Nucleoside-Diphosphate Kinase (ATP:dGDP) | ATP + dGDP <-> ADP + dGTP | cytoplasm | 2.7.4.6 | ERR2221365.contigs.RAST.CDS.2038 | -
Nucleoside triphosphate tripolyhydrolase | dGTP + H2O -> Deoxyguanosine + triphosphate(5-) | cytoplasm | 3.1.5.1 | ERR2221365.contigs.RAST.CDS.1148 | -
adenylate kinase (Inorganic triphosphate) | AMP + triphosphate(5-) <-> ADP + Diphosphate | cytoplasm | 2.7.4.3 | ERR2221365.contigs.RAST.CDS.2709 | -
Deoxyuridine Kinase (ATP:Deoxyuridine) | ATP + Deoxyuridine -> ADP + dUMP + H+ | cytoplasm | 2.7.1.145, 2.7.1.21 | ERR2221365.contigs.RAST.CDS.614 | -
Thymidylate Synthase | dUMP + 5,10-Methylenetetrahydrofolate -> 7,8-Dihydrofolate + dTMP | cytoplasm | 2.1.1.45 | ERR2221365.contigs.RAST.CDS.92 | -
DTMP Kinase | ATP + dTMP -> ADP + dTDP | cytoplasm | 2.7.4.12, 2.7.4.13, 2.7.4.9 | - | -
Nucleoside-Diphosphate Kinase (ATP:dTDP) | ATP + dTDP <-> ADP + dTTP | cytoplasm | 2.7.4.6 | ERR2221365.contigs.RAST.CDS.2038 | -
Deoxyuridine Phosphorylase | Deoxyuridine + phosphate <-> 2-Deoxy-D-ribose 1-phosphate + uracil | cytoplasm | 2.4.2.1, 2.4.2.2, 2.4.2.3, 2.4.2.4 | ERR2221365.contigs.RAST.CDS.127 or ERR2221365.contigs.RAST.CDS.2681 | -
IMP Dehydrogenase | H2O + IMP + NAD+ -> H+ + NADH + Xanthosine 5-phosphate | cytoplasm | 1.1.1.205 | ERR2221365.contigs.RAST.CDS.1742 | -
GMP Synthase | ATP + L-glutamine + H2O + Xanthosine 5-phosphate -> AMP + L-glutamate + GMP + 2 H+ + Diphosphate | cytoplasm | 6.3.5.2 | ERR2221365.contigs.RAST.CDS.474 | -
Guanylate Kinase (GMP:ATP) | ATP + GMP <-> ADP + GDP | cytoplasm | 2.7.4.8 | ERR2221365.contigs.RAST.CDS.2601 | -
guanylate kinase (GMPdATP) | dATP + GMP <-> dADP + GDP | cytoplasm | 2.7.4.8 | ERR2221365.contigs.RAST.CDS.2601 | -
Nucleoside-Diphosphate Kinase (ATP:dADP) | ATP + dADP <-> ADP + dATP | cytoplasm | 2.7.4.6 | ERR2221365.contigs.RAST.CDS.2038 | -
ATP:AMP Phosphotransferase Ec:2.7.4.11 | ATP + dAMP(2-) <-> ADP + dADP | cytoplasm | 2.7.4.11 | ERR2221365.contigs.RAST.CDS.2709 | -
5-Nucleotidase (GMP) | GMP + H2O -> Guanosine + phosphate | cytoplasm | 3.1.3.5 | ERR2221365.contigs.RAST.CDS.415 or ERR2221365.contigs.RAST.CDS.2837 or ERR2221365.contigs.RAST.CDS.2836 | -
Guanosine ribohydrolase | Guanosine + H2O -> Guanine + D-ribose | cytoplasm | 3.2.2.1 | ERR2221365.contigs.RAST.CDS.1001 | -
5-Nucleotidase (XMP) | H2O + Xanthosine 5-phosphate -> phosphate + xanthosine | cytoplasm | 3.1.3.5 | ERR2221365.contigs.RAST.CDS.2837 or ERR2221365.contigs.RAST.CDS.415 or ERR2221365.contigs.RAST.CDS.2836 | -
Xanthosine hydrolase | H2O + xanthosine -> D-ribose + Xanthine | cytoplasm | 3.2.2.8 | ERR2221365.contigs.RAST.CDS.1001 | -
Inosine hydrolase | H2O + Inosine -> Hypoxanthine + D-ribose | cytoplasm | 3.2.2.8 | ERR2221365.contigs.RAST.CDS.1001 | -
Nucleoside-Diphosphate Kinase (ATP:GDP) | ATP + GDP <-> ADP + GTP | cytoplasm | 2.7.4.6 | ERR2221365.contigs.RAST.CDS.2038 | -
Nucleoside-Diphosphate Kinase (ATP:UDP) | ATP + UDP <-> ADP + UTP | cytoplasm | 2.7.4.6 | ERR2221365.contigs.RAST.CDS.2038 | -
CTP Synthase (NH3) | ATP + Ammonium + UTP -> ADP + CTP + 2 H+ + phosphate | cytoplasm | 6.3.4.2 | ERR2221365.contigs.RAST.CDS.2260 | -
UTPcytidine 5-phosphotransferase | Cytidine + UTP -> CMP + H+ + UDP | cytoplasm | 2.7.1.48 | ERR2221365.contigs.RAST.CDS.1951 or ERR2221365.contigs.RAST.CDS.719 | -
ribonucleoside-triphosphate reductase (UTP) | Reduced thioredoxin + UTP -> dUTP + H2O + Oxidized thioredoxin | cytoplasm | 1.17.4.2 | ERR2221365.contigs.RAST.CDS.1211 | -
Nucleoside-Diphosphate Kinase (ATP:dUDP) | ATP + dUDP <-> ADP + dUTP | cytoplasm | 2.7.4.6 | ERR2221365.contigs.RAST.CDS.2038 | -
5-Nucleotidase (dAMP) | dAMP(2-) + H2O -> 2-deoxyadenosine + phosphate | cytoplasm | 3.1.3.5, 3.1.3.89 | ERR2221365.contigs.RAST.CDS.2836 or ERR2221365.contigs.RAST.CDS.2837 or ERR2221365.contigs.RAST.CDS.415 | -
5-Nucleotidase (AMP) | AMP + H2O -> Adenosine + phosphate | cytoplasm | 3.1.3.5 | ERR2221365.contigs.RAST.CDS.415 or ERR2221365.contigs.RAST.CDS.2837 or ERR2221365.contigs.RAST.CDS.2836 | -
5-Nucleotidase (dGMP) | dGMP + H2O -> Deoxyguanosine + phosphate | cytoplasm | 3.1.3.5, 3.1.3.89 | ERR2221365.contigs.RAST.CDS.415 or ERR2221365.contigs.RAST.CDS.2837 or ERR2221365.contigs.RAST.CDS.2836 | -
guanosine-3,5-bis(diphosphate) 3-diphosphatase | H2O + Guanosine 3,5-bis(diphosphate) -> GDP + Diphosphate | cytoplasm | 3.1.7.2 | ERR2221365.contigs.RAST.CDS.2914 | -
ribonucleoside-triphosphate reductase (ATP) | ATP + Reduced thioredoxin -> dATP + H2O + Oxidized thioredoxin | cytoplasm | 1.17.4.2 | ERR2221365.contigs.RAST.CDS.1211 | -
ribonucleoside-triphosphate reductase (GTP) | GTP + Reduced thioredoxin -> dGTP + H2O + Oxidized thioredoxin | cytoplasm | 1.17.4.2 | ERR2221365.contigs.RAST.CDS.1211 | -
Thymidine Kinase (ATP:Thymidine) | ATP + Thymidine -> ADP + dTMP + H+ | cytoplasm | 2.7.1.145, 2.7.1.21 | ERR2221365.contigs.RAST.CDS.614 | -
uridylate kinase (UMP) | ATP + UMP -> ADP + UDP | cytoplasm | 2.7.4.22 | - | -
ITPcytidine 5-phosphotransferase | Cytidine + ITP(3-) -> CMP + H+ + IDP(3-) | cytoplasm | 2.7.4.14 | ERR2221365.contigs.RAST.CDS.2917 or ERR2221365.contigs.RAST.CDS.1336 | -
Nucleoside-Diphosphate Kinase (ATP:IDP) | ATP + IDP(3-) <-> ADP + ITP(3-) | cytoplasm | 2.7.4.6 | ERR2221365.contigs.RAST.CDS.2038 | -

Genes: ERR2221365.contigs.RAST.CDS.2709, ERR2221365.contigs.RAST.CDS.967, ERR2221365.contigs.RAST.CDS.233, ERR2221365.contigs.RAST.CDS.2621, ERR2221365.contigs.RAST.CDS.1539, ERR2221365.contigs.RAST.CDS.2260, ERR2221365.contigs.RAST.CDS.719, ERR2221365.contigs.RAST.CDS.1951, ERR2221365.contigs.RAST.CDS.2917, ERR2221365.contigs.RAST.CDS.1336, ERR2221365.contigs.RAST.CDS.2601, ERR2221365.contigs.RAST.CDS.614, ERR2221365.contigs.RAST.CDS.127, ERR2221365.contigs.RAST.CDS.2681, ERR2221365.contigs.RAST.CDS.474, ERR2221365.contigs.RAST.CDS.1001, ERR2221365.contigs.RAST.CDS.1742, ERR2221365.contigs.RAST.CDS.2038, ERR2221365.contigs.RAST.CDS.2837, ERR2221365.contigs.RAST.CDS.415, ERR2221365.contigs.RAST.CDS.2836, ERR2221365.contigs.RAST.CDS.1148, ERR2221365.contigs.RAST.CDS.2914, ERR2221365.contigs.RAST.CDS.1211, ERR2221365.contigs.RAST.CDS.92

Subsystem: Nucleotide interconversion